One subsystem of Model Exported from COBRA Toolbox (emilpaulitz/PCM), a genome-scale metabolic model of an organism or community that the file does not name: 3 reactions and 18 genes.

1. ATP sulfurylase, EC 2.7.7.4
   Adenosine 5-triphosphate + Sulfate + H+, proton -> Diphosphate, Pyrophosphate + Adenosine 5-phosphosulfate  (chloroplast)
   Genes: LOC121982334 or LOC121986218 or LOC121992911 or LOC121996908 or LOC122042808 or LOC122047324 or lcl_NC_055988.1_prot_XP_042459055.1_4138 or lcl_NC_055989.1_prot_XP_042464444.1_4195 or lcl_NC_055994.1_prot_XP_042391284.1_4275 or lcl_NC_055995.1_prot_XP_042396013.1_4341 or lcl_NC_055996.1_prot_XP_042403481.1_2391 or lcl_NC_055997.1_prot_XP_042406996.1_2329
   KEGG R00529

2. ATP:adenylylsulfate 3'-phosphotransferase, EC 2.7.1.25
   Adenosine 5-triphosphate + 3 H+, proton + Adenosine 5-phosphosulfate -> Adenosine 5-diphosphate + 3'-Phosphoadenylyl sulfate  (chloroplast)
   Genes: LOC122014223
   Note: Imported from aragem model, gpr from Uniprot

3. SO3 reductase, EC 1.8.7.1
   7 H+, proton + Sulfite + 6 Reduced ferredoxin -> 3 H2O, water + 6 Oxidized ferredoxin + Hydrosulfide  (chloroplast)
   Genes: LOC121983805 or LOC122027213 or LOC122027230 or LOC122031891 or LOC122034475
   KEGG R00859

Subsystem: MetaCyc:assimilatory sulfate reduction IV